SRR9220337.asm1 (Gibbons-Lab/2021_microbiome_course_data): Inorganic polyphosphates metabolism
Organism: an organism or community that the file does not name
3 reactions and 2 genes.
The model file names no subsystems; reactions are grouped by the subsystem or pathway that their identifiers have in BiGG, VMH, KEGG or MetaCyc, so a group may be only a fragment of its pathway.

1. Inorganic diphosphatase
   H2O + Diphosphate → 2 Phosphate + H+  (cytosol)
   Genes: k141_558_95

2. Polyphosphate utilization  GDP dependent
   47 GDP + Polyphosphate 50 → 47 GTP + Inorganic triphosphate  (cytosol)
   Genes: k141_232_88

3. Polyphosphate kinase  PolyP synthesis
   47 ATP + Inorganic triphosphate ⇌ 47 ADP + Polyphosphate 50  (cytosol)
   Genes: k141_232_88

Genes: k141_558_95, k141_232_88